bin21_SPAdes_re-assembly_contigs.fa_assembly.RAST.mdl (vicru93/Community-scale-metabolic-modelling-in-AD): genome-scale metabolic model of an organism or community that the file does not name
File bin21_SPAdes_re-assembly_contigs.fa_assembly.RAST.mdl.xml in the GitHub repository vicru93/Community-scale-metabolic-modelling-in-AD.

The model has 969 reactions, 937 metabolites and 850 genes. Metabolites by compartment: cytosol 837, extracellular space 100.
The model file names no subsystems; reactions are grouped by the subsystem or pathway that their identifiers have in BiGG, VMH, KEGG or MetaCyc, so a group may be only a fragment of its pathway.

Subsystems (reactions, genes):
- Reactions with no subsystem: 105, 224
- Exchange and demand reactions: 102, 0
- Glycerophospholipid metabolism: 83, 16
- Pyrimidine metabolism: 62, 57
- Purine metabolism: 58, 62
- Transport: 58, 89
- Glycolysis / Gluconeogenesis: 21, 43
- Fatty acid biosynthesis: 21, 6
- Galactose metabolism: 17, 20
- Glycine, serine and threonine metabolism: 17, 29
- Transport, Inner Membrane: 16, 39
- Porphyrin and chlorophyll metabolism: 16, 4
- Valine, leucine and isoleucine degradation: 15, 10
- Histidine metabolism: 15, 9
- Starch and sucrose metabolism: 14, 24
- Arginine and proline metabolism: 14, 14
- Alternate Carbon Metabolism: 12, 24
- Nicotinate and nicotinamide metabolism: 12, 16
- Lipopolysaccharide biosynthesis: 12, 2
- Folate biosynthesis: 11, 14
- Amino sugar and nucleotide sugar metabolism: 11, 18
- Cysteine and methionine metabolism: 10, 22
- Alanine, aspartate and glutamate metabolism: 10, 10
- Ubiquinone and other terpenoid-quinone biosynthesis: 10, 4
- Inorganic Ion Transport and Metabolism: 9, 9
- Pentose phosphate pathway: 9, 16
- Pyruvate metabolism: 9, 11
- Transport, extracellular: 9, 5
- Peptidoglycan biosynthesis: 8, 10
- Fructose and mannose metabolism: 8, 12
- One carbon pool by folate: 8, 8
- Terpenoid backbone biosynthesis: 8, 10
- Methane metabolism: 7, 12
- Pantothenate and CoA biosynthesis: 7, 8
- Lysine biosynthesis: 7, 7
- Streptomycin biosynthesis: 6, 16
- Glyoxylate and dicarboxylate metabolism: 6, 6
- Fatty acid elongation: 6, 3
- Nitrogen metabolism: 6, 4
- Lysine degradation: 6, 8
- Cofactor and Prosthetic Group Biosynthesis: 6, 2
- Propanoate metabolism: 5, 10
- Pentose and glucuronate interconversions: 4, 7
- superpathway of chorismate metabolism: 4, 1
- Cell Envelope Biosynthesis: 3, 2
- Carbon fixation in photosynthetic organisms: 3, 5
- Butanoate metabolism: 3, 4
- Tryptophan metabolism: 3, 2
- D-Glutamine and D-glutamate metabolism: 3, 6
- D-Alanine metabolism: 3, 6
- Benzoate degradation: 2, 4
- Amino Acid Metabolism: 2, 4
- glycerol-3-phosphate to cytochrome bo oxidase electron transfer: 2, 2
- Murein Recycling: 2, 2
- Cysteine Metabolism: 2, 4
- Inositol phosphate metabolism: 2, 2
- Riboflavin metabolism: 2, 1
- Citrate cycle (TCA cycle): 2, 7
- Lipoic acid metabolism: 2, 2
- Murein Biosynthesis: 2, 2
- Oxidative Phosphorylation: 2, 2
- Sulfur metabolism: 2, 1
- Glycerolipid metabolism: 2, 6
- Vitamin B6 metabolism: 2, 6
- Nucleotide Salvage Pathway: 2, 2
- molybdenum cofactor biosynthesis: 2, 7
- Transport, Outer Membrane Porin: 2, 2
- Transport, Mitochondrial: 2, 0
- Valine, leucine and isoleucine biosynthesis: 2, 0
- Transport, Nuclear: 2, 0
- Threonine and Lysine Metabolism: 2, 0
- Phenylalanine, tyrosine and tryptophan biosynthesis: 2, 0
- Biosynthesis of siderophore group nonribosomal peptides: 1, 2
- (aminomethyl)phosphonate degradation: 1, 2
- Fatty Acid Degradation: 1, 3
- Selenoamino acid metabolism: 1, 2
- glycerol degradation I: 1, 2
- Peptidoglycan Metabolism: 1, 2
- Synthesis and degradation of ketone bodies: 1, 2
- Purine and Pyrimidine Biosynthesis: 1, 2
- superoxide radicals degradation: 1, 2
- Oxidoreduction of electron transfer metabolites: 1, 4
- rubber biosynthesis: 1, 2
- glycerol degradation V: 1, 3
- Glutathione metabolism: 1, 2
- Tyrosine metabolism: 1, 2
- Thiamine metabolism: 1, 2
- Transport, Peroxisomal: 1, 2
- acetoin degradation: 1, 2
- Selenocompound metabolism: 1, 1
- Caprolactam degradation: 1, 2
- Nucleotide Metabolism: 1, 2
- Transport, periplasmatic: 1, 2
- beta-Alanine metabolism: 1, 2
- Aminobenzoate degradation: 1, 8
- 9-decynoate biosynthesis: 1, 2
- Cofactor and Prosthetic Group Metabolism: 1, 4
- sedoheptulose bisphosphate bypass: 1, 6
- Phenylalanine metabolism: 1, 4
- biotin biosynthesis I: 1, 2
- pyruvate fermentation to acetate and lactate I: 1, 6
- S-methyl-5'-thioadenosine degradation III: 1, 2
- coenzyme B/coenzyme M regeneration III (coenzyme F420-dependent): 1, 4
- bis(tungstenpterin) cofactor biosynthesis: 1, 4
- ATP biosynthesis: 1, 8
- Entner-Doudoroff pathway III (semi-phosphorylative): 1, 2
- thioredoxin pathway: 1, 4
- glycogen degradation I: 1, 2
- thiazole component of thiamine diphosphate biosynthesis I: 1, 1
- aminopropanol phosphate biosynthesis II: 1, 0
- L-lysine degradation VII: 1, 0
- superpathway of (Kdo)2-lipid A biosynthesis: 1, 0
- Valine, leucine, and isoleucine metabolism: 1, 0
- L-lysine biosynthesis I: 1, 0
- Teichoic acid biosynthesis: 1, 0
- L-glutamate degradation V (via hydroxyglutarate): 1, 0
- NAD de novo biosynthesis IV (anaerobic): 1, 0
- L-isoleucine degradation I: 1, 0
- Fatty acid synthesis: 1, 0

Biomass reaction GramNegativeBiomass: 0.0121667 DNA + 0.544167 Protein + 0.191167 mRNA + 0.00160004 CoA + 0.00160004 ACP + 0.00160004 NAD + 0.00160004 NADP + 0.00160004 K+ + 0.00160004 Mg + 0.00160004 fe3 + 0.00160004 Ca2+ + 0.00160004 Cl- + 0.00160004 Co2+ + 0.00160004 Cu2+ + 0.00160004 FAD + 0.00160004 Fe2+ + 0.00160004 Mn2+ + 0.00160004 Sulfate + 0.00160004 Zn2+ + 0.00160004 Pyridoxal phosphate + 0.00160004 Riboflavin + 0.00160004 S-Adenosyl-L-methionine + 0.00160004 10-Formyltetrahydrofolate + 0.00160004 Tetrahydrofolate + 0.00160004 5-Methyltetrahydrofolate + 0.00160004 GSH + 0.00160004 Heme + 0.00160004 Siroheme + 0.00160004 Spermidine + 0.00160004 Putrescine + 0.00160004 TPP + 0.00160004 Ubiquinone-8 + 0.00160004 2-Demethylmenaquinone 8 + 0.00160004 Menaquinone 8 + 0.00160004 Calomide + 0.0248035 Stearoylcardiolipin (B. subtilis) + 0.0248035 Phosphatidylglycerol dioctadecanoyl + 0.0248035 phosphatidylethanolamine dioctadecanoyl + 0.0320793 Lauroyl-KDO2-lipid IV(A) + 0.0320793 Bactoprenyl diphosphate + 0.0320793 Peptidoglycan polymer (n subunits) + 40 ATP + 40 H2O => 0.00160004 apo-ACP + 39.9984 Phosphate + 0.00160004 Dimethylbenzimidazole + 0.00160004 Cobinamide + 0.0320793 Peptidoglycan polymer (n-1 subunits) + 40 ADP + 40 H+ + Biomass